# Phosphatidylcholine Biosynthesis PC(18:0/18:3(6Z,9Z,12Z)) (SMP0014370, PW015241)

Organism: Homo sapiens
Category: Metabolite Pathway / Metabolic

## Summary
Phosphatidylcholines (PC) are a class of phospholipids that incorporate a phosphocholine headgroup into a diacylglycerol backbone. They are the most abundant phospholipid in eukaryotic cell membranes and has both structural and signalling roles. In eukaryotes, there exist two phosphatidylcholine biosynthesis pathways: the Kennedy pathway and the methylation pathway. The Kennedy pathway begins with the direct phosphorylation of free choline into phosphocholine followed by conversion into CDP-choline and subsequently phosphatidylcholine. It is the major synthesis route in animals. The methylation pathway involves the 3 successive methylations of phosphatidylethanolamine to form phosphatidylcholine. The first reaction of the Kennedy pathway involves the cytosol-localized enzyme choline/ethanolamine kinase catalyzing the conversion of choline into phosphocholine. Second, choline-phosphate cytidylyltransferase, localized to the endoplasmic reticulum membrane, catalyzes the conversion of phosphocholine to CDP-choline. Last, choline/ethanolaminephosphotransferase catalyzes phosphatidylcholine biosynthesis from CDP-choline. It requires either magnesium or manganese ions as cofactors. A parallel Kennedy pathway forms phosphatidylethanolamine from ethanolamine - the only difference being a different enzyme, ethanolamine-phosphate cytidylyltransferase, catalyzing the second step. Phosphatidylethanolamine is also synthesized from phosphatidylserine in the mitochondrial membrane by phosphatidylserine decarboxylase. Phosphatidylethanolamine funnels into the methylation pathway in which phosphatidylethanolamine N-methyltransferase (PEMT) then catalyzes three sequential N-methylation steps to convert phosphatidylethanolamine to phosphatidylcholine. PEMT uses S-adenosyl-L-methionine as a methyl donor.

## Reactions
1. Ethanolamine + Adenosine triphosphate => Adenosine diphosphate + Hydrogen Ion + O-Phosphoethanolamine; enzyme: Choline kinase alpha (CHKA); EC 2.7.1.82
2. Cytidine triphosphate + O-Phosphoethanolamine => CDP-Ethanolamine + Pyrophosphate; enzyme: Ethanolamine-phosphate cytidylyltransferase (PCYT2); EC 2.7.7.14
3. CDP-Ethanolamine + DG(18:0/18:3(6Z,9Z,12Z)/0:0) => Cytidine monophosphate + PE(18:0/18:3(6Z,9Z,12Z)); enzyme: Choline/ethanolaminephosphotransferase 1 (CEPT1)
4. PE(18:0/18:3(6Z,9Z,12Z)) + S-Adenosylmethionine => S-Adenosylhomocysteine + PE-NMe(18:0/18:3(6Z,9Z,12Z)); enzyme: Phosphatidylethanolamine N-methyltransferase (PEMT)
5. PE-NMe(18:0/18:3(6Z,9Z,12Z)) + S-Adenosylmethionine => S-Adenosylhomocysteine + PE-NMe2(18:0/18:3(6Z,9Z,12Z)); enzyme: Phosphatidylethanolamine N-methyltransferase (PEMT); EC 2.1.1.71
6. PE-NMe2(18:0/18:3(6Z,9Z,12Z)) + S-Adenosylmethionine => S-Adenosylhomocysteine + PC(18:0/18:3(6Z,9Z,12Z)); enzyme: Phosphatidylethanolamine N-methyltransferase (PEMT); EC 2.1.1.71
7. Choline + Adenosine triphosphate => Adenosine diphosphate + Phosphorylcholine; enzyme: Choline kinase alpha (CHKA)
8. Cytidine triphosphate + Phosphorylcholine => CDP-Choline + Pyrophosphate; enzyme: Choline-phosphate cytidylyltransferase A (PCYT1A); EC 2.7.7.15
9. DG(18:0/18:3(6Z,9Z,12Z)/0:0) + CDP-Choline => Cytidine monophosphate + Hydrogen Ion + PC(18:0/18:3(6Z,9Z,12Z)); enzyme: Choline/ethanolaminephosphotransferase 1 (CEPT1)
10. PS(18:0/18:3(6Z,9Z,12Z)) => Carbon dioxide + PE(18:0/18:3(6Z,9Z,12Z)); enzyme: Phosphatidylserine decarboxylase proenzyme (PISD)

## Proteins
Phosphatidylethanolamine N-methyltransferase (PEMT, Q9UBM1); Phosphatidylserine decarboxylase proenzyme (PISD, Q9UG56); Ethanolamine-phosphate cytidylyltransferase (PCYT2, Q99447); Choline/ethanolaminephosphotransferase 1 (CEPT1, Q9Y6K0); Choline kinase alpha (CHKA, P35790); Choline-phosphate cytidylyltransferase A (PCYT1A, P49585)

## Metabolites
Adenosine diphosphate; Adenosine triphosphate; CDP-Choline; CDP-Ethanolamine; Carbon dioxide; Choline; Cytidine monophosphate; Cytidine triphosphate; DG(18:0/18:3(6Z,9Z,12Z)/0:0); Ethanolamine; Hydrogen Ion; O-Phosphoethanolamine; PC(18:0/18:3(6Z,9Z,12Z)); PE(18:0/18:3(6Z,9Z,12Z)); PE-NMe(18:0/18:3(6Z,9Z,12Z)); PE-NMe2(18:0/18:3(6Z,9Z,12Z)); PS(18:0/18:3(6Z,9Z,12Z)); Phosphorylcholine; Pyrophosphate; S-Adenosylhomocysteine; S-Adenosylmethionine

## References
PMID 19915674, PMID 22791820, PMID 10893425, PMID 24387990, PMID 24387991, PMID 7918629, PMID 9083101, PMID 14702039